One subsystem of M_xanthus_model_V5_4 (BondonMickael/M_xanthus-E_coli-Predation), a genome-scale metabolic model of an organism or community that the file does not name: 5 reactions and 12 genes.
The model file names no subsystems; reactions are grouped by the subsystem or pathway that their identifiers have in BiGG, VMH, KEGG or MetaCyc, so a group may be only a fragment of its pathway.

reaction | equation | compartment | EC | gene rule | PMID
3'-Phospho-5'-adenylyl sulfate 3'-phosphohydrolase [c] | H2O + 3-phosphoadenylylsulfate => APS + Phosphate | cytosol | 3.1.3.7 | MXAN_2369 | -
AMP,sulfite:thioredoxin-disulfide oxidoreductase(adenosine-5'-phosphosulfate-forming) [c] | APS + trdrd => AMP + H+ + Sulfite + trdox | cytosol | 1.8.4.10 | MXAN_2340 | -
hydrogen-sulfide:NADP+ oxidoreductase | 3 H+ + 3 NADPH + Sulfite => 3 H2O + H2S + 3 NADP | cytosol | 1.8.2.2, 1.8.1.2 | MXAN_2335 and MXAN_2334 | -
sulfide:quinone oxidoreductase [c] | C15602 + H2S <=> Polysulfide + p-Hydroquinone | cytosol | 1.8.5.- | MXAN_0181 | -
adenosine 3',5'-bisphosphate,sulfite:oxidized-thioredoxin oxidoreductase (3'-phosphoadenosine-5'-phosphosulfate -forming) [c] | 3-phosphoadenylylsulfate + trdrd => H+ + Adenosine 3-5-bisphosphate + Sulfite + trdox | cytosol | 1.8.4.8 | (MXAN_6848 and MXAN_6931 and MXAN_2652 and MXAN_6469 and MXAN_3703 and MXAN_5670 and MXAN_2256) or MXAN_2340 | -

Genes: MXAN_2340, MXAN_2369, MXAN_6848, MXAN_6931, MXAN_2652, MXAN_6469, MXAN_3703, MXAN_5670, MXAN_2256, MXAN_2335, MXAN_2334, MXAN_0181

Subsystem: Sulfur metabolism